A KEGG organism pathway
Organism: Actinomyces lilanjuaniae (Prokaryotes > Bacteria > Actinomycetota > Actinomyces)
The steps and any description are KEGG's general ones. This genome's genes are matched to them by orthology.
Only part of this genome's gene assignments is listed here.

[Reactions]
  Nitrate => Nitrite. Nitrite + Acceptor + H2O <=> Nitrate + Reduced acceptor (R00798, EC 1.7.99.-). Catalysed by nitrate reductase / nitrite oxidoreductase, beta subunit: narH (D5R93_03620); nitrate reductase gamma subunit: narI (D5R93_03610).
  Nitrate => Nitrite. Nitrate + Hydroquinone <=> Nitrite + Quinone + H2O (R09497, EC 1.7.5.1). Catalysed by nitrate reductase / nitrite oxidoreductase, beta subunit: narH; nitrate reductase gamma subunit: narI.
  Nitrite => Ammonia. Ammonia + 2 H2O + 6 Ferricytochrome c <=> Nitrite + 6 Ferrocytochrome c + 6 H+ (R05712, EC 1.7.2.2). Catalysed by cytochrome c nitrite reductase small subunit: nrfH (D5R93_12375).

This pathway is Nitrogen cycle - Actinomyces lilanjuaniae.
KEGG pathway alil01310
Class: Pathway map
